# One carbon pool by folate - Haemophilus influenzae PittGG (nontypeable)
KEGG pathway hiq00670
Organism: Haemophilus influenzae PittGG (nontypeable) (Prokaryotes > Bacteria > other Gammaproteobacteria > Haemophilus)
The steps and any description are KEGG's general ones. This genome's genes are matched to them by orthology.
Only part of this genome's gene assignments is listed here.
Class: Metabolism > Metabolism of cofactors and vitamins

C1-unit interconversion, prokaryotes (module M00140, partly present)
1) Tetrahydrofolate <=> 5,10-Methylenetetrahydrofolate. 5,10-Methylenetetrahydrofolate + Glycine + H2O <=> Tetrahydrofolate + L-Serine (R00945, EC 2.1.2.1). Catalysed by glycine hydroxymethyltransferase: CGSHiGG_07995.
2) 5,10-Methylenetetrahydrofolate <=> 5,10-Methenyltetrahydrofolate. 5,10-Methylenetetrahydrofolate + NADP+ <=> 5,10-Methenyltetrahydrofolate + NADPH (R01220, EC 1.5.1.5). Catalysed by methylenetetrahydrofolate dehydrogenase (NADP+) / methenyltetrahydrofolate cyclohydrolase: CGSHiGG_06985.
3) 5,10-Methenyltetrahydrofolate <=> 10-Formyltetrahydrofolate. 5,10-Methenyltetrahydrofolate + H2O <=> 10-Formyltetrahydrofolate + H+ (R01655, EC 3.5.4.9). Catalysed by methylenetetrahydrofolate dehydrogenase (NADP+) / methenyltetrahydrofolate cyclohydrolase: CGSHiGG_06985.
4) 10-Formyltetrahydrofolate <=> Tetrahydrofolate. Reaction R00943.

Further reactions
  L-Methionine => S-Adenosyl-L-methionine. Orthophosphate + Diphosphate + S-Adenosyl-L-methionine <=> ATP + L-Methionine + H2O (R00177, EC 2.5.1.6). Catalysed by S-adenosylmethionine synthetase: CGSHiGG_09560.
  5,10-Methylenetetrahydrofolate <=> Dihydrofolate. dUMP + 5,10-Methylenetetrahydrofolate <=> Dihydrofolate + dTMP (R02101, EC 2.1.1.45). Catalysed by thymidylate synthase: CGSHiGG_08085.
  Dihydrofolate <=> Tetrahydrofolate. Tetrahydrofolate + NAD+ <=> Dihydrofolate + NADH + H+ (R00936, EC 1.5.1.3). Catalysed by dihydrofolate reductase: CGSHiGG_08055.
  Dihydrofolate <=> Tetrahydrofolate. Tetrahydrofolate + NADP+ <=> Dihydrofolate + NADPH + H+ (R00939, EC 1.5.1.3). Catalysed by dihydrofolate reductase: CGSHiGG_08055.
  5,10-Methylenetetrahydrofolate => 5-Methyltetrahydrofolate. 5-Methyltetrahydrofolate + NAD+ <=> 5,10-Methylenetetrahydrofolate + NADH + H+ (R07168, EC 1.5.1.54). Catalysed by methylenetetrahydrofolate reductase (NADH): metF (CGSHiGG_01105).
  Folinic acid => 5,10-Methenyltetrahydrofolate. ATP + Folinic acid + H+ <=> ADP + Orthophosphate + 5,10-Methenyltetrahydrofolate (R02301, EC 6.3.3.2). Catalysed by 5-formyltetrahydrofolate cyclo-ligase: CGSHiGG_07810.
  5,10-Methenyltetrahydrofolate => Tetrahydrofolate. 5'-Phosphoribosylglycinamide + 5,10-Methenyltetrahydrofolate + H2O <=> 5'-Phosphoribosyl-N-formylglycinamide + Tetrahydrofolate (R04326, EC 2.1.2.2). Catalysed by phosphoribosylglycinamide formyltransferase 1: purN (CGSHiGG_01010).
  10-Formyltetrahydrofolate => Tetrahydrofolate. 10-Formyltetrahydrofolate + H2O <=> Formate + Tetrahydrofolate (R00944, EC 3.5.1.10). Catalysed by formyltetrahydrofolate deformylase: CGSHiGG_10175.
  10-Formyltetrahydrofolate <=> Tetrahydrofolate. 10-Formyltetrahydrofolate + 5'-Phosphoribosylglycinamide <=> Tetrahydrofolate + 5'-Phosphoribosyl-N-formylglycinamide (R04325, EC 2.1.2.2). Catalysed by phosphoribosylglycinamide formyltransferase 1: purN.
  10-Formyltetrahydrofolate <=> Tetrahydrofolate. 10-Formyltetrahydrofolate + 1-(5'-Phosphoribosyl)-5-amino-4-imidazolecarboxamide <=> Tetrahydrofolate + 1-(5'-Phosphoribosyl)-5-formamido-4-imidazolecarboxamide (R04560, EC 2.1.2.3). Catalysed by phosphoribosylaminoimidazolecarboxamide formyltransferase / IMP cyclohydrolase: CGSHiGG_07985.
  Folate => Tetrahydrofolate. Tetrahydrofolate + 2 NAD+ <=> Folate + 2 NADH + 2 H+ (R00937, EC 1.5.1.3). Catalysed by dihydrofolate reductase: CGSHiGG_08055.
  Folate => Tetrahydrofolate. Tetrahydrofolate + 2 NADP+ <=> Folate + 2 NADPH + 2 H+ (R00940, EC 1.5.1.3). Catalysed by dihydrofolate reductase: CGSHiGG_08055.
  Folate <=> Dihydrofolate. Dihydrofolate + NAD+ <=> Folate + NADH + H+ (R02235, EC 1.5.1.3). Catalysed by dihydrofolate reductase: CGSHiGG_08055.
  Folate <=> Dihydrofolate. Dihydrofolate + NADP+ <=> Folate + NADPH + H+ (R02236, EC 1.5.1.3). Catalysed by dihydrofolate reductase: CGSHiGG_08055.

Other genes on the map
  CGSHiGG_01850: dihydrolipoamide dehydrogenase [K00382; EC 1.8.1.4]
